Organism: Mycoplasma capricolum
Category: Metabolite Pathway / Metabolic
Propagated by homology from SMP0653543

## Summary
The metabolism of 1-Acyl-sn-glycero-3-phosphoethanolamine compounds represents a tightly coordinated sequence of biosynthetic and degradative processes that connect lipid metabolism with central carbon pathways such as glycolysis. The pathway typically begins with the formation of glycerol 3-phosphate, generated through the NADPH-dependent reduction of dihydroxyacetone phosphate (DHAP) by glycerol-3-phosphate dehydrogenase, linking the lipid pathway to glycolytic intermediates. This glycerol 3-phosphate then serves as a foundational scaffold for phospholipid biosynthesis. In the first acylation step, glycerol-3-phosphate acyltransferase transfers an acyl group from a corresponding acyl-CoA (such as lauroyl-, myristoyl-, or palmitoyl-CoA) to the sn-1 position, producing a lysophosphatidic acid (LysoPA) species. A second acyl chain, typically unsaturated, is added at the sn-2 position by 1-acylglycerol-3-phosphate O-acyltransferase, forming a fully acylated phosphatidic acid (PA). This PA is then activated by CDP-diglyceride synthetase using cytidine triphosphate (CTP) to yield CDP-diacylglycerol (CDP-DG), a key intermediate in the biosynthesis of phospholipids. Through the action of phosphatidylserine synthase, L-serine is incorporated to form phosphatidylserine (PS), which is subsequently decarboxylated by phosphatidylserine decarboxylase to produce phosphatidylethanolamine (PE). This PE can then undergo N-acylation of its ethanolamine headgroup, catalyzed by phospholipase A1, which transfers an additional acyl group (often saturated) from an acyl-CoA to form 1-Acyl-sn-glycero-3-phosphoethanolamine (N-acyl-PE). At this point, the N-acyl-PE molecule may function as a membrane-associated signaling or structural lipid. However, it can also be routed back into central metabolism. Glycerophosphoryl diester phosphodiesterase hydrolyzes the compound to yield 1-acyl-sn-glycerol 3-phosphate, ethanolamine, and a proton. The liberated ethanolamine is further catabolized by ethanolamine ammonia-lyase, which converts it into acetaldehyde and ammonia. Acetaldehyde is then oxidized by acetaldehyde dehydrogenase in the presence of NAD⁺ and Coenzyme A to form acetyl-CoA, a core metabolic intermediate that feeds directly into the TCA cycle or glycolysis via the acetyl-CoA.

Pathway: 2-Acyl-sn-glycero-3-phosphoglycerol (N-C18:1) metabolism (SMP0682610)